Glycolysis/gluconeogenesis in Escherichia coli H252
Subsystem of AGORA2 Escherichia coli H252, a genome-scale metabolic model of Escherichia coli H252, version 2.01. It holds 38 reactions and 74 genes.

- H2O + Salicin 6-phosphate -> 2-(Hydroxymethyl)phenol + D-Glucose 6-phosphate in the cytosol. 6-phospho-beta-glucosidase (EC 3.2.1.86), encoded by WP_000110376.1 or ERKG_RS05790 or WP_001350137.1 or WP_000078750.1 or ERKG_RS13170 or WP_000643257.1 or ERKG_RS19425 or WP_000012592.1.
- D-Glucose 6-phosphate <-> beta-D-glucose 6-phosphate in the cytosol. alpha-D-Glucose 6-phosphate ketol-isomerase (EC 5.3.1.9), encoded by WP_000789981.1 or ERKG_RS08130.
- beta-D-glucose 6-phosphate <-> D-Fructose 6-phosphate in the cytosol. beta-D-Glucose 6-phosphate ketol-isomerase (EC 5.3.1.9), encoded by WP_000789981.1 or ERKG_RS08130.
- ATP + D-Fructose 6-phosphate -> ADP + D-Fructose 1,6-bisphosphate + H+ in the cytosol. Phosphofructokinase (EC 2.7.1.11), encoded by 656388.3.1233_23.peg or 656388.3.4405_22.peg.
- D-Fructose 1,6-bisphosphate <-> Dihydroxyacetone phosphate + Glyceraldehyde 3-phosphate in the cytosol. Fructose-Bisphosphate Aldolase (EC 4.1.2.13), encoded by 656388.3.1681_4.peg or 656388.3.2396_5.peg or 656388.3.3755_5.peg.
- Dihydroxyacetone phosphate <-> Glyceraldehyde 3-phosphate in the cytosol. Triose-Phosphate Isomerase (EC 5.3.1.1), encoded by 656388.3.4408_45.peg.
- Glyceraldehyde 3-phosphate + NAD+ + phosphate <-> 3-Phospho-D-glyceroyl phosphate + H+ + NADH in the cytosol. Glyceraldehyde-3-Phosphate Dehydrogenase (EC 1.2.1.12, 1.2.1.59), no gene assigned.
- 3-Phospho-D-glyceroyl phosphate + H2O -> 3-Phospho-D-glycerate + H+ + phosphate in the cytosol. Acylphosphatase (EC 3.6.1.7), encoded by ERKG_RS23395.
- 3-Phospho-D-glycerate + ATP <-> 3-Phospho-D-glyceroyl phosphate + ADP in the cytosol. Phosphoglycerate Kinase (EC 2.7.2.3), encoded by 656388.3.2395_30.peg.
- 3-Phospho-D-glyceroyl phosphate <-> 2,3-bisphosphonato-D-glycerate(5-) + H+ in the cytosol. Diphosphoglyceromutase (EC 5.4.2.4), encoded by ERKG_RS17005.
- D-Glycerate 2-phosphate <-> 3-Phospho-D-glycerate in the cytosol. Phosphoglycerate Mutase (EC 5.4.2.1, 5.4.2.11, 5.4.2.12), encoded by 656388.3.2986_33.peg or 656388.3.483_33.peg.
- D-Fructose 1,6-bisphosphate + H2O -> D-Fructose 6-phosphate + phosphate in the cytosol. Fructose-Bisphosphatase (EC 3.1.3.11), encoded by 656388.3.3189_8.peg or 656388.3.4414_10.peg.
- D-Glucose 6-phosphate <-> D-Fructose 6-phosphate in the cytosol. Glucose-6-Phosphate Isomerase (EC 5.3.1.9), encoded by 656388.3.3509_27.peg.
- beta D-Glucose 1-phosphate <-> beta-D-glucose 6-phosphate in the cytosol. phosphoglucomutase (EC 5.4.2.2), encoded by (ERKG_RS02430 or WP_000775761.1) or (WP_000775761.1 or ERKG_RS02430).
- D-Glucose 1-phosphate <-> D-Glucose 6-phosphate in the cytosol. Phosphoglucomutase (EC 5.4.2.2, 5.4.2.5, 5.4.2.8), encoded by (WP_001295873.1 or ERKG_RS21910) or (WP_000775761.1 or ERKG_RS02430).
- H2O + Salicin 6-phosphate -> 2-(Hydroxymethyl)phenol + beta-D-glucose 6-phosphate in the cytosol. Salicin 6 phosphate glucohydrolase (EC 3.2.1.86), encoded by ERKG_RS12205 or (WP_000643257.1 or ERKG_RS19425 or WP_000012592.1 or WP_001350137.1 or WP_000078750.1 or ERKG_RS13170 or WP_000110376.1 or ERKG_RS05790) or (ERKG_RS13170 or WP_001350137.1 or WP_000078750.1 or WP_000012592.1 or WP_000643257.1 or ERKG_RS19425 or WP_000110376.1 or ERKG_RS05790).
- Arbutin 6-phosphate + H2O -> D-Glucose 6-phosphate + Hydroquinone in the cytosol. Arbutin 6-phosphate glucohydrolase (EC 3.2.1.86), encoded by WP_000643257.1 or ERKG_RS19425 or WP_000012592.1 or WP_001350137.1 or WP_000078750.1 or ERKG_RS13170 or WP_000110376.1 or ERKG_RS05790.
- Arbutin 6-phosphate + H2O -> beta-D-glucose 6-phosphate + Hydroquinone in the cytosol. Arbutin 6-phosphate glucohydrolase (EC 3.2.1.86), encoded by ERKG_RS12205 or (WP_000012592.1 or WP_000643257.1 or ERKG_RS19425 or ERKG_RS13170 or WP_000078750.1 or WP_001350137.1 or ERKG_RS05790 or WP_000110376.1) or (ERKG_RS05790 or WP_000110376.1 or WP_000012592.1 or ERKG_RS19425 or WP_000643257.1 or ERKG_RS13170 or WP_000078750.1 or WP_001350137.1).
- alpha-D-Hexose 1-phosphate <-> alpha-D-Hexose 6-phosphate in the cytosol. alpha-D-Hexose 1-phosphate 1,6-phosphomutase, encoded by ERKG_RS02430 or WP_000775761.1.
- Ethanol + NAD+ <-> Acetaldehyde + H+ + NADH in the cytosol. alcohol dehydrogenase (ethanol) (EC 1.1.1.1, 1.1.1.71), encoded by (WP_000234743.1 or ERKG_RS21845 or WP_001058819.1 or WP_000135343.1 or ERKG_RS20415 or WP_000737376.1 or ERKG_RS04115 or ERKG_RS06430 or ERKG_RS09775 or WP_001350789.1 or ERKG_RS05310 or WP_000645197.1 or ERKG_RS19630) or (ERKG_RS19630 or WP_000645197.1 or ERKG_RS06430 or ERKG_RS04115 or ERKG_RS09775 or WP_001350789.1 or ERKG_RS05310 or WP_000135343.1 or ERKG_RS20415 or WP_000737376.1 or WP_001058819.1 or ERKG_RS21845 or WP_000234743.1).
- Acetaldehyde + H2O + NAD+ -> Acetate + 2 H+ + NADH in the cytosol. Aldehyde Dehydrogenase (Acetaldehyde, NAD) (EC 1.2.1.3, 1.2.1.5), encoded by WP_000997839.1 or WP_001075686.1 or WP_001350830.1 or WP_000153502.1 or WP_000115979.1.
- Acetate + ATP + CoA -> Acetyl-CoA + AMP + Diphosphate in the cytosol. Acetyl Coenzyme A Synthetase (EC 6.2.1.1), encoded by WP_000078225.1 or ERKG_RS08415.
- S-Acetyldihydrolipoamide + CoA <-> Acetyl-CoA + dihydrolipoamide in the cytosol. pyruvate dehydrogenase (dihydrolipoamide) reversible (EC 2.3.1.12), encoded by ERKG_RS11095.
- dihydrolipoamide + NAD+ -> H+ + lipoamide + NADH in the cytosol. pyruvate dehydrogenase (dihydrolipoamide dehydrogenase) (EC 1.8.1.4), encoded by ERKG_RS11100 or ERKG_RS08300 or ERKG_RS11100 or ERKG_RS20270.
- D-Glyceraldehyde + H2O + NAD+ -> D-glycerate + 2 H+ + NADH in the cytosol. aldehyde dehydrogenase D glyceraldehyde NAD, encoded by WP_000997839.1 or WP_001075686.1 or WP_001350830.1 or WP_000153502.1 or WP_000115979.1.
- 6-Phospho-beta-D-glucosyl-(1,4)-D-glucose + H2O -> D-Glucose 6-phosphate + D-glucose in the cytosol. 6-phospho-beta-glucosidase (EC 3.2.1.86), encoded by (WP_000643257.1 or ERKG_RS19425 or WP_000012592.1 or WP_000078750.1 or WP_001350137.1 or ERKG_RS13170 or ERKG_RS05790 or WP_000110376.1) or (ERKG_RS13170 or WP_001350137.1 or WP_000078750.1 or WP_000012592.1 or WP_000643257.1 or ERKG_RS19425 or WP_000110376.1 or ERKG_RS05790).
- beta D-glucose <-> D-glucose in the cytosol. aldose 1-epimerase (glucose), reversible (EC 5.1.3.3), encoded by (ERKG_RS04100 or ERKG_RS22170) or ERKG_RS22185.
- ATP + D-glucose -> ADP + D-Glucose 6-phosphate + H+ in the cytosol. Hexokinase (D-Glucose:ATP) (EC 2.7.1.1, 2.7.1.2), encoded by WP_000170355.1 or ERKG_RS04355.
- D-Glycerate 2-phosphate <-> H2O + Phosphoenolpyruvate in the cytosol. Enolase (EC 4.2.1.11), encoded by 656388.3.2555_3.peg.
- ADP + H+ + Phosphoenolpyruvate -> ATP + Pyruvate in the cytosol. Pyruvate Kinase (EC 2.7.1.40), encoded by 656388.3.1186_36.peg or 656388.3.1365_36.peg.
- L-lactate + NAD+ <-> H+ + NADH + Pyruvate in the cytosol. L-Lactate Dehydrogenase (EC 1.1.1.27), encoded by ERKG_RS06360 or ERKG_RS06360.
- ATP + H2O + Pyruvate -> AMP + 2 H+ + Phosphoenolpyruvate + phosphate in the cytosol. phosphoenolpyruvate synthase (EC 2.7.9.2), encoded by ERKG_RS18750 or WP_000069409.1.
- ATP + D-Fructose 1-phosphate -> ADP + D-Fructose 1,6-bisphosphate + H+ in the cytosol. fructose-1-phosphate kinase (EC 2.7.1.56), encoded by ((ERKG_RS16240 or WP_000091263.1) and unknown gene) or (ERKG_RS22175 or WP_000053414.1).
- D-Glucose 1-phosphate + H2O -> D-glucose + phosphate in the cytosol. Glucose-1-phosphatase, irreversible, encoded by ERKG_RS23525.
- ATP + D-Glucose 1-phosphate + H+ -> ADP alpha-D-glucoside(2-) + Diphosphate in the cytosol. glucose-1-phosphate adenylyltransferase (EC 2.7.7.27), encoded by (WP_000253971.1 or ERKG_RS07255) and unknown gene.
- ATP + beta D-glucose -> ADP + beta-D-glucose 6-phosphate + H+ in the cytosol. ATPD-glucose 6-phosphotransferase (EC 2.7.1.1), encoded by WP_000170355.1 or ERKG_RS04355.
- 3-Phospho-D-erythronate <-> H2O + Phosphoenol-4-deoxy-3-tetrulosonate in the cytosol. 3-Phospho-D-erythronate hydro-lyase, encoded by WP_001255587.1 or ERKG_RS15785.
- ATP + D-Tagatose 6-phosphate -> ADP + H+ + D-Tagatose 1,6-biphosphate in the cytosol. Phosphofructokinase (EC 2.7.1.11), encoded by (unknown gene and (WP_000091263.1 or ERKG_RS16240)) or ERKG_RS03940 or (ERKG_RS22175 or WP_000053414.1).

Genes: WP_000110376.1, ERKG_RS05790, WP_001350137.1, WP_000078750.1, ERKG_RS13170, WP_000643257.1, ERKG_RS19425, WP_000012592.1, ERKG_RS12205, WP_000078225.1, ERKG_RS08415, ERKG_RS23395, ERKG_RS02430, WP_000775761.1, WP_000234743.1, ERKG_RS21845, WP_001058819.1, WP_000135343.1, ERKG_RS20415, WP_000737376.1, ERKG_RS04115, ERKG_RS06430, ERKG_RS09775, WP_001350789.1, ERKG_RS05310, WP_000645197.1, ERKG_RS19630, WP_000997839.1, WP_001075686.1, WP_001350830.1, WP_000153502.1, WP_000115979.1, ERKG_RS17005, 656388.3.2555_3.peg, 656388.3.1681_4.peg, 656388.3.2396_5.peg, 656388.3.3755_5.peg, 656388.3.3189_8.peg, 656388.3.4414_10.peg, ERKG_RS16240, WP_000091263.1, ERKG_RS22175, WP_000053414.1, ERKG_RS23525, WP_000789981.1, ERKG_RS08130, ERKG_RS04100, ERKG_RS22170, ERKG_RS22185, WP_000253971.1, ERKG_RS07255, WP_000170355.1, ERKG_RS04355, ERKG_RS06360, ERKG_RS11095, ERKG_RS11100, ERKG_RS08300, ERKG_RS20270, WP_001255587.1, ERKG_RS15785, 656388.3.1233_23.peg, 656388.3.4405_22.peg, ERKG_RS03940, 656388.3.3509_27.peg, 656388.3.2395_30.peg, 656388.3.2986_33.peg, 656388.3.483_33.peg, WP_001295873.1, ERKG_RS21910, ERKG_RS18750, WP_000069409.1, 656388.3.1186_36.peg, 656388.3.1365_36.peg, 656388.3.4408_45.peg